Ascorbate and aldarate metabolism in Homo sapiens
Subsystem of blankName (saracardoso/Metabolic_Models), a genome-scale metabolic model of Homo sapiens. It holds 11 reactions and 8 genes.

- hydroxide + monodehydroascorbate -> dehydroascorbic acid + H2O in the cytosol. MAR06393, no gene assigned. PMID 11160563.
- ascorbate + lipoic acid <-> dehydroascorbic acid + dihydrolipoate in the cytosol. MAR06394 (EC 1.8.5.-), no gene assigned. PMID 11160563. MetaNetX MNXR103756.
- dehydroascorbic acid + H+ + NADPH -> ascorbate + NADP+ in the cytosol. MAR06396, encoded by GLRX2 or GLRX. MetaNetX MNXR97152. Closed in the default model.
- ascorbate + 2 H+ + 2 O2- -> dehydroascorbic acid + 2 H2O2 in the cytosol. MAR08619, no gene assigned. MetaNetX MNXR96044. Closed in the default model.
- dehydroascorbic acid + 2 GSH -> ascorbate + GSSG in the cytosol. MAR08620, no gene assigned. KEGG R01108; MetaNetX MNXR100442. Closed in the default model.
- dehydroascorbic acid + H2O -> 2,3-diketo-L-gulonate in the cytosol. MAR08621, no gene assigned. KEGG R04785; MetaNetX MNXR97151. Closed in the default model.
- 2,3-diketo-L-gulonate + H2O2 -> 2 H+ + oxalate + threonate in the cytosol. MAR08624, no gene assigned. MetaNetX MNXR97691. Closed in the default model.
- D-glucurono-6,3-lactone + H2O <-> glucuronate + H+ in the endoplasmic reticulum. MAR08345, no gene assigned. MetaNetX MNXR105169.
- H2O + L-gulono-1,4-lactone <-> H+ + L-gulonate in the endoplasmic reticulum. MAR08346, encoded by RGN. Rhea 42519, 42516; KEGG R02933; MetaNetX MNXR100250.
- D-glucurono-6,3-lactone + H+ + NADPH <-> L-gulono-1,4-lactone + NADP+ in the cytosol. MAR08348, no gene assigned. MetaNetX MNXR100269.
- D-glucurono-6,3-lactone + 2 H2O + NAD+ -> D-glucarate + 3 H+ + NADH in the cytosol. MAR08349 (EC 1.2.1.3), encoded by ALDH3A2 or ALDH2 or ALDH1B1 or ALDH9A1 or ALDH7A1. KEGG R02957; MetaNetX MNXR100148, MNXR95753. Closed in the default model.